Novobiocin biosynthesis - Lactiplantibacillus plantarum subsp. plantarum P-8
KEGG pathway lpr00401
Organism: Lactiplantibacillus plantarum subsp. plantarum P-8 (Prokaryotes > Bacteria > Bacilli > Lactiplantibacillus)
Genes are placed on KEGG's reference pathway by orthology. The organism may not use every step.
Class: Metabolism > Biosynthesis of other secondary metabolites

[Reactions]
* L-Tyrosine <=> 3-(4-Hydroxyphenyl)pyruvate. L-Tyrosine + 2-Oxoglutarate <=> 3-(4-Hydroxyphenyl)pyruvate + L-Glutamate (R00734, EC 2.6.1.9). Catalysed by histidinol-phosphate aminotransferase: LBP_cg2099.
* Prephenate => 3-(4-Hydroxyphenyl)pyruvate. Prephenate + NAD+ <=> 3-(4-Hydroxyphenyl)pyruvate + CO2 + NADH + H+ (R01728, EC 1.3.1.12). Catalysed by prephenate dehydrogenase: LBP_cg1593.
